One carbon pool by folate in an organism or community that the file does not name
Subsystem of bin58.mdl (vicru93/Community-scale-metabolic-modelling-in-AD), a genome-scale metabolic model of an organism or community that the file does not name. It holds 4 reactions and 4 genes.
The model file names no subsystems; reactions are grouped by the subsystem or pathway that their identifiers have in BiGG, VMH, KEGG or MetaCyc, so a group may be only a fragment of its pathway.

- NADP + 5-10-Methylenetetrahydrofolate -> NADPH + 5-10-Methenyltetrahydrofolate in the cytosol. 5,10-methylenetetrahydrofolate:NADP+ oxidoreductase (EC 1.5.1.5), no gene assigned. Rhea 22815; KEGG R01220; MetaNetX MNXR101749, MNXR141865.
- 2 H+ + Tetrahydrofolate + N-Formyl-GAR <-> H2O + 5-10-Methenyltetrahydrofolate + GAR in the cytosol. rxn03005 (EC 2.1.2.2), encoded by bin58.fa_assembly.RAST.CDS.308 and bin58.fa_assembly.RAST.CDS.308_mRNA. Rhea 31134; KEGG R04326; MetaNetX MNXR139269.
- H2O + 5-10-Methenyltetrahydrofolate <-> H+ + 5-Formyltetrahydrofolate in the cytosol. S-Aminomethyldihydrolipoylprotein:(6S)-tetrahydrofolate aminomethyltransferase (ammonia-forming) (EC 2.1.2.10), encoded by bin58.fa_assembly.RAST.CDS.1022_mRNA and bin58.fa_assembly.RAST.CDS.1022. KEGG R02300; MetaNetX MNXR99614.
- NADH + H+ + Dihydrofolate -> NAD + Tetrahydrofolate in the cytosol. 5,6,7,8-Tetrahydrofolate:NAD+ oxidoreductase (EC 1.5.1.3), no gene assigned. KEGG R00936; MetaNetX MNXR139010.

Genes: bin58.fa_assembly.RAST.CDS.308, bin58.fa_assembly.RAST.CDS.308_mRNA, bin58.fa_assembly.RAST.CDS.1022_mRNA, bin58.fa_assembly.RAST.CDS.1022